Steroid degradation in Arcobacter butzleri (strain RM4018)
Subsystem of Path2Models BMID000000140660, a genome-scale metabolic model of Arcobacter butzleri (strain RM4018). It holds 6 reactions.
The model assigns no subsystems; reactions are grouped by the KEGG pathway of their KEGG reaction, so a group may be only a fragment of its pathway. Arrows are two-way because the pipeline did not curate directions.

1. 4,5:9,10-diseco-3-hydroxy-5,9,17-trioxoandrosta-1(10),2-diene-4-oate hydrolase ( (2Z,4Z)-2-hydroxyhexa-2,4-dienoate-forming), EC 3.7.1.17
   H2O + 3-Hydroxy-5,9,17-trioxo-4,5:9,10-disecoandrosta-1(10),2-dien-4-oate <=> H(+) + 2-Hydroxy-cis-hex-2,4-dienoate + 9,17-dioxo-1,2,3,4,10,19-hexanorandrostan-5-oate  (intracellular)

2. 3,4-Dihydroxy-9,10-secoandrosta-1,3,5(10)-triene-9,17-dione:oxygen 4,5-oxidoreductase (decyclizing), EC 1.13.11.25
   H(+) + 3-Hydroxy-5,9,17-trioxo-4,5:9,10-disecoandrosta-1(10),2-dien-4-oate <=> 3,4-dihydroxy-9,10-secoandrosta-1,3,5(10)-triene-9,17-dione + dioxygen  (intracellular)

3. 3-hydroxy-9,10-secoandrosta-1,3,5(10)-triene-9,17-dione,FMNH2:oxygen oxidoreductase, EC 1.14.14.12
   H(+) + H2O + 3,4-dihydroxy-9,10-secoandrosta-1,3,5(10)-triene-9,17-dione + flavin mononucleotide <=> FMNH2 + dioxygen + 3-hydroxy-9,10-secoandrosta-1,3,5(10)-triene-9,17-dione  (intracellular)

4. R09885
   3-hydroxy-9,10-secoandrosta-1,3,5(10)-triene-9,17-dione <=> 9alpha-hydroxyandrosta-1,4-diene-3,17-dione  (intracellular)

5. androsta-1,4-diene-3,17-dione,NADH:oxygen oxidoreductase (9alpha-hydroxylating), EC 1.14.13.142
   H2O + 9alpha-hydroxyandrosta-1,4-diene-3,17-dione + NAD(+) <=> H(+) + NADH(2-) + androsta-1,4-diene-3,17-dione + dioxygen  (intracellular)

6. androstenedione:acceptor Delta1-oxidoreductase, EC 1.3.99.4
   androstenedione + an oxidized electron acceptor <=> AH2 + androsta-1,4-diene-3,17-dione  (intracellular)